NT5074 (franciscozorrilla/melanie_screen_GEMs): Carbohydrates and related molecules
Organism: an organism or community that the file does not name
8 reactions and 5 genes.
The model file names no subsystems; reactions are grouped by the subsystem or pathway that their identifiers have in BiGG, VMH, KEGG or MetaCyc, so a group may be only a fragment of its pathway.

1. Aldehyde dehydrogenase  propanal  NAD
   H2O + NAD+ + Propanal => 2 H+ + NADH + Propionate (n-C3:0)  (cytosol)

2. Aldehyde dehydrogenase  aminoacetaldehyde  NAD
   H2O + NAD+ + Aminoacetaldehyde => Glycine + H+ + NADH  (cytosol)

3. Arabinose reductase, EC 1.1.1.2, 1.1.1.21
   L-Arabinose + H+ + NADPH <=> NADP+ + L Arabinitol  (cytosol)
   Genes: NZ_CP050956_1_2922 or NZ_CP050956_1_3116

4. FORAMD, EC 3.5.1.49
   H2O + Formamide => Formate + Ammonium  (cytosol)

5. Gluconokinase, EC 2.7.1.12
   ATP + D Gluconate => 6-Phospho-D-gluconate + ADP + H+  (cytosol)

6. Alpha N arabinofuranosidase
   3 H2O + Alpha L Arabinan => 3 L-Arabinose  (extracellular space)
   Genes: NZ_CP050956_1_289 or NZ_CP050956_1_4135

7. Methyl cis aconitase
   2-Methylcitrate <=> Methylisocitrate  (cytosol)

8. Maltodextrin glucosidase  dextrin
   2 H2O + Dextrin => 2 D-Glucose  (cytosol)
   Genes: NZ_CP050956_1_3390